867_or_mb1_mdr_rdr_dp_mb2_lib_bz_fix (JorgeAEP/JorgeEspejel_MasterThesis): Nucleotides
Organism: an organism or community that the file does not name
3 reactions and 3 genes.
The model file names no subsystems; reactions are grouped by the subsystem or pathway that their identifiers have in BiGG, VMH, KEGG or MetaCyc, so a group may be only a fragment of its pathway.

- ADPglucose + H2O → AMP + D-Glucose 1-phosphate + 2 H+ in the cytosol. ADPglucose diphosphatase (EC 3.6.1.13, 3.6.1.21, 3.6.1.9), no gene assigned.
- ATP + DIDP; 2'-deoxyinosine-5'-diphosphate(3-) ⇌ ADP + DITP(4-) in the cytosol. Nucleoside-diphosphate kinase (ATP dIDP) (EC 2.7.4.6), encoded by NKCLLO_01796.
- ATP + H+ + Sulfate → Adenosine 5'-phosphosulfate + Diphosphate in the cytosol. Sulfate adenylyltransferase (EC 2.7.7.4), encoded by NKCLLO_03465 or (NKCLLO_03464 and NKCLLO_03465).